SRR9220757.asm1 (Gibbons-Lab/2021_microbiome_course_data): Nucleotides and nucleic acids
Organism: an organism or community that the file does not name
14 reactions and 8 genes.
The model file names no subsystems; reactions are grouped by the subsystem or pathway that their identifiers have in BiGG, VMH, KEGG or MetaCyc, so a group may be only a fragment of its pathway.

1. 3  nucleotidase  3  AMP, EC 3.1.3.6
   3 AMP + H2O <=> Adenosine + Phosphate  (cytosol)
   Genes: k141_58_79

2. 3  nucleotidase  3  UMP, EC 3.1.3.6
   3 UMP + H2O <=> Phosphate + Uridine  (cytosol)
   Genes: k141_58_79

3. 3  nucleotidase  3  cMP, EC 3.1.3.6
   3 CMP + H2O <=> Cytidine + Phosphate  (cytosol)
   Genes: k141_58_79

4. 3  nucleotidase  guanosine 3  phosphate, EC 3.1.3.6
   Guanosine 3 phosphate + H2O <=> Guanosine + Phosphate  (cytosol)
   Genes: k141_58_79

5. Deoxycytidine kinase, EC 2.7.1.145, 2.7.1.213, 2.7.1.74
   ATP + Deoxycytidine => ADP + DCMP + H+  (cytosol)
   Genes: k141_1_135

6. Deoxyinosine kinase
   ATP + Deoxyinosine => ADP + DIMP C10H12N4O7P + H+  (cytosol)
   Genes: k141_1_82

7. NAD kinase  GTP, EC 2.7.1.23
   GTP + Nicotinamide adenine dinucleotide => GDP + H+ + Nicotinamide adenine dinucleotide phosphate  (cytosol)
   Genes: k141_63_45

8. NAD kinase  dATP, EC 2.7.1.23
   DATP + Nicotinamide adenine dinucleotide => DADP + H+ + Nicotinamide adenine dinucleotide phosphate  (cytosol)
   Genes: k141_63_45

9. NAD kinase  dGTP, EC 2.7.1.23
   DGTP + Nicotinamide adenine dinucleotide => DGDP + H+ + Nicotinamide adenine dinucleotide phosphate  (cytosol)
   Genes: k141_63_45

10. NAD kinase  dCTP, EC 2.7.1.23
   DCTP + Nicotinamide adenine dinucleotide => DCDP + H+ + Nicotinamide adenine dinucleotide phosphate  (cytosol)
   Genes: k141_63_45

11. NAD kinase  dTTP, EC 2.7.1.23
   DTTP + Nicotinamide adenine dinucleotide => DTDP + H+ + Nicotinamide adenine dinucleotide phosphate  (cytosol)
   Genes: k141_63_45

12. Phosphoribosylformylglycinamidine synthase, EC 6.3.5.3
   ATP + N2-Formyl-N1-(5-phospho-D-ribosyl)glycinamide + L-Glutamine + H2O => ADP + 2-(Formamido)-N1-(5-phospho-D-ribosyl)acetamidine + L-Glutamate + 2 H+ + Phosphate  (cytosol)
   Genes: k141_62_35 and k141_62_36 and k141_62_37

13. Phosphoribosylaminoimidazole synthetase, EC 6.3.3.1
   ATP + 2-(Formamido)-N1-(5-phospho-D-ribosyl)acetamidine => ADP + 5-amino-1-(5-phospho-D-ribosyl)imidazole + H+ + Phosphate  (cytosol)
   Genes: k141_62_39

14. Uricase, EC 1.7.3.3
   2 H2O + O2 + Urate => Allantoin + CO2 + Hydrogen peroxide  (cytosol)